Pathway: Pentose phosphate pathway - Chlamydia trachomatis Ia/SotonIa3
KEGG pathway ctrj00030
Organism: Chlamydia trachomatis Ia/SotonIa3 (Prokaryotes > Bacteria > Chlamydiota > Chlamydia)
Projected from a reference pathway through KEGG orthologs, so not all of it need apply to this organism.
Class: Metabolism > Carbohydrate metabolism

Pentose phosphate pathway (Pentose phosphate cycle) (module M00004, complete in this genome)
1) beta-D-Glucose 6-phosphate => D-Glucono-1,5-lactone 6-phosphate. beta-D-Glucose 6-phosphate + NADP+ <=> D-Glucono-1,5-lactone 6-phosphate + NADPH + H+ (R02736, EC 1.1.1.363, 1.1.1.49). Catalysed by glucose-6-phosphate 1-dehydrogenase: SOTONIA3_00192. Alternatively: beta-D-Glucose 6-phosphate + NAD+ <=> D-Glucono-1,5-lactone 6-phosphate + NADH + H+ (R10907, EC 1.1.1.363). Catalysed by glucose-6-phosphate 1-dehydrogenase: SOTONIA3_00192.
2) D-Glucono-1,5-lactone 6-phosphate => 6-Phospho-D-gluconate. D-Glucono-1,5-lactone 6-phosphate + H2O <=> 6-Phospho-D-gluconate (R02035, EC 3.1.1.31). Catalysed by 6-phosphogluconolactonase: SOTONIA3_00193.
3) 6-Phospho-D-gluconate => D-Ribulose 5-phosphate. 6-Phospho-D-gluconate + NADP+ <=> D-Ribulose 5-phosphate + CO2 + NADPH + H+ (R01528, EC 1.1.1.44). Catalysed by 6-phosphogluconate dehydrogenase: SOTONIA3_00066. Alternatively: 6-Phospho-D-gluconate + NAD+ <=> D-Ribulose 5-phosphate + CO2 + NADH + H+ (R10221, EC 1.1.1.343). Catalysed by 6-phosphogluconate dehydrogenase: SOTONIA3_00066.
4) D-Ribulose 5-phosphate <=> D-Xylulose 5-phosphate (R01529, EC 5.1.3.1). Catalysed by ribulose-phosphate 3-epimerase: SOTONIA3_00123.
5) From the product of step 3: D-Ribulose 5-phosphate <=> D-Ribose 5-phosphate. D-Ribose 5-phosphate <=> D-Ribulose 5-phosphate (R01056, EC 5.3.1.6). Catalysed by ribose 5-phosphate isomerase A: SOTONIA3_00222.
6) D-Ribose 5-phosphate + D-Xylulose 5-phosphate <=> Sedoheptulose 7-phosphate + D-Glyceraldehyde 3-phosphate. Sedoheptulose 7-phosphate + D-Glyceraldehyde 3-phosphate <=> D-Ribose 5-phosphate + D-Xylulose 5-phosphate (R01641, EC 2.2.1.1). Catalysed by transketolase: SOTONIA3_00805.
7) Sedoheptulose 7-phosphate + D-Glyceraldehyde 3-phosphate <=> D-Erythrose 4-phosphate + D-Fructose 6-phosphate (R08575, EC 2.2.1.2). Catalysed by transaldolase: SOTONIA3_00324.
8) D-Erythrose 4-phosphate + D-Xylulose 5-phosphate <=> D-Fructose 6-phosphate + D-Glyceraldehyde 3-phosphate. D-Fructose 6-phosphate + D-Glyceraldehyde 3-phosphate <=> D-Erythrose 4-phosphate + D-Xylulose 5-phosphate (R01067, EC 2.2.1.1). Catalysed by transketolase: SOTONIA3_00805.
9) D-Fructose 6-phosphate <=> alpha-D-Glucose 6-phosphate. alpha-D-Glucose 6-phosphate <=> D-Fructose 6-phosphate (R13199, EC 5.3.1.9). Catalysed by glucose-6-phosphate isomerase: SOTONIA3_00398.
10) alpha-D-Glucose 6-phosphate <=> beta-D-Glucose 6-phosphate (R02739, EC 5.3.1.9). Catalysed by glucose-6-phosphate isomerase: SOTONIA3_00398.

Further reactions
- D-Fructose 6-phosphate => D-Fructose 1,6-bisphosphate. ATP + D-Fructose 6-phosphate <=> ADP + D-Fructose 1,6-bisphosphate (R00756, EC 2.7.1.11). Catalysed by 6-phosphofructokinase 1: SOTONIA3_00212.
- D-Fructose 1,6-bisphosphate <=> D-Glyceraldehyde 3-phosphate. D-Fructose 1,6-bisphosphate <=> Glycerone phosphate + D-Glyceraldehyde 3-phosphate (R01068, EC 4.1.2.13). Catalysed by fructose-bisphosphate aldolase, class I: SOTONIA3_00224.
- D-Fructose 6-phosphate <=> D-Fructose 1,6-bisphosphate. Diphosphate + D-Fructose 6-phosphate <=> Orthophosphate + D-Fructose 1,6-bisphosphate (R00764, EC 2.7.1.90). Catalysed by diphosphate-dependent phosphofructokinase: SOTONIA3_00214.
- alpha-D-Glucose 6-phosphate <=> beta-D-Fructose 6-phosphate (R02740, EC 5.3.1.9). Catalysed by glucose-6-phosphate isomerase: SOTONIA3_00398.

Modules complete in this genome
- Pentose phosphate pathway (Pentose phosphate cycle) (M00004)
- Pentose phosphate pathway, oxidative phase, glucose-6P => ribulose-5P (M00006)
- Pentose phosphate pathway, non-oxidative phase, fructose-6P => ribose-5P (M00007)
